Galagan2015 (erolkavvas/iEK1011_materials): Sulfolipid metabolism
Organism: Mycobacterium tuberculosis H37Rv
5 reactions and 6 genes.

1. R668
   PAPS + TRE -> PAP + TRE[S]  (cytoplasm)
   Genes: Rv0295c

2. R669
   0.33 EICOSANOYL_COA + 0.33 OCTADECANOYL_COA + 0.33 HEXADECANOYL_COA + TRE[S] -> ACYL_TRE_S_COA  (cytoplasm)
   Genes: papA2

3. R670
   ACYL_TRE_S_COA + HYDROXYPHTHIOCERANOYL_COA -> 2 COA + SL1278_CYTO  (cytoplasm)
   Genes: papA1

4. SL 1 cyto (SL_1_cyto)
   0.325 PTHIOCERANOYL_COA + 0.325 HYDROXYPHTHIOCERANOYL_COA + 0.325 SL1278_CYTO -> 0.65 COA + SL[1]_CYTO  (cytoplasm)
   Genes: Rv3822

5. SL 1 (SL_1)
   SL[1]_CYTO -> SL[1]  (cytoplasm)
   Genes: Rv3821 and mmpL8

Genes: Rv0295c, papA2, papA1, Rv3822, Rv3821, mmpL8